Starch and sucrose metabolism - Escherichia coli UM146
KEGG pathway elu00500
Organism: Escherichia coli UM146 (Prokaryotes > Bacteria > Enterobacteria > Escherichia)
Genes are placed on KEGG's reference pathway by orthology. The organism may not use every step.
Class: Metabolism > Carbohydrate metabolism

## Glycogen biosynthesis, glucose-1P => glycogen/starch (module M00854, complete in this genome)
Step 1: D-Glucose 1-phosphate => UDP-glucose. UTP + D-Glucose 1-phosphate <=> Diphosphate + UDP-glucose (R00289, EC 2.7.7.9). Catalysed by UTP--glucose-1-phosphate uridylyltransferase: UM146_06585, UM146_10890.
Step 2: UDP-glucose => Amylose. Reaction R00292. No gene is listed for this step.
Step 3: From the substrate of step 1: D-Glucose 1-phosphate => ADP-glucose. ATP + D-Glucose 1-phosphate <=> Diphosphate + ADP-glucose (R00948, EC 2.7.7.27). Catalysed by glucose-1-phosphate adenylyltransferase: glgC (UM146_17255).
Step 4: ADP-glucose => Amylose. ADP-glucose + Amylose <=> ADP + Amylose (R02421, EC 2.4.1.21). Catalysed by starch synthase: glgA (UM146_17250).
Step 5: Amylose <=> Starch (R02110, EC 2.4.1.18). Catalysed by 1,4-alpha-glucan branching enzyme: UM146_17265.

## Glycogen degradation, glycogen => glucose-6P (module M00855, complete in this genome)
Step 1: Starch => D-Glucose 1-phosphate. Starch + Orthophosphate <=> Amylose + D-Glucose 1-phosphate (R02111, EC 2.4.1.1). Catalysed by glycogen phosphorylase: UM146_17145, UM146_17245; 4-alpha-glucanotransferase: malQ (UM146_17140); glycogen debranching enzyme: UM146_17260.
Step 2: D-Glucose 1-phosphate <=> D-Glucose 6-phosphate (R08639, EC 5.4.2.2). Catalysed by phosphoglucomutase: UM146_14115.

## Further reactions
* D-Glucose => D-Glucose 6-phosphate. ATP + D-Glucose <=> ADP + D-Glucose 6-phosphate (R00299, EC 2.7.1.2). Catalysed by glucokinase: glk (UM146_04660).
* alpha,alpha-Trehalose => D-Glucose. alpha,alpha-Trehalose + H2O <=> 2 D-Glucose (R00010, EC 3.2.1.28). Catalysed by alpha,alpha-trehalase: treA (UM146_11075), treF (UM146_17750).
* beta-D-Glucose 1-phosphate <=> D-Glucose 6-phosphate (R11310, EC 5.4.2.6). Catalysed by beta-phosphoglucomutase: UM146_10190.
* D-Glucose 6-phosphate <=> D-Fructose 6-phosphate (R00771, EC 5.3.1.9). Catalysed by glucose-6-phosphate isomerase: pgi (UM146_20240).
* UDP-glucose + D-Glucose 6-phosphate => alpha,alpha'-Trehalose 6-phosphate. UDP-glucose + alpha-D-Glucose 6-phosphate <=> UDP + alpha,alpha'-Trehalose 6-phosphate (R02737, EC 2.4.1.15). Catalysed by trehalose 6-phosphate synthase: UM146_07680.
* alpha,alpha'-Trehalose 6-phosphate => D-Glucose + D-Glucose 6-phosphate. H2O + alpha,alpha'-Trehalose 6-phosphate <=> D-Glucose + D-Glucose 6-phosphate (R00837, EC 3.2.1.93). Catalysed by trehalose-6-phosphate hydrolase: UM146_21460.
* alpha,alpha-Trehalose => alpha,alpha'-Trehalose 6-phosphate. alpha,alpha-Trehalose + Protein N(pi)-phospho-L-histidine <=> alpha,alpha'-Trehalose 6-phosphate + Protein histidine (R02780, EC 2.7.1.201). Catalysed by sugar PTS system EIIA component: UM146_04535; trehalose PTS system EIIBC or EIIBCA component: UM146_21465.
* Cellobiose => D-Glucose. Cellobiose + H2O <=> 2 D-Glucose (R00306, EC 3.2.1.21). Catalysed by beta-glucosidase: UM146_06125.
* Cellobiose => 6-Phospho-beta-D-glucosyl-(1,4)-D-glucose. Protein N(pi)-phospho-L-histidine + Cellobiose <=> Protein histidine + 6-Phospho-beta-D-glucosyl-(1,4)-D-glucose (R11172, EC 2.7.1.205). Catalysed by cellobiose PTS system EIIA component: UM146_08470, UM146_09345; cellobiose PTS system EIIB component: UM146_08460, UM146_09335; cellobiose PTS system EIIC component: UM146_08465, UM146_09340.
* 6-Phospho-beta-D-glucosyl-(1,4)-D-glucose => D-Glucose 6-phosphate + D-Glucose. 6-Phospho-beta-D-glucosyl-(1,4)-D-glucose + H2O <=> D-Glucose + D-Glucose 6-phosphate (R00839, EC 3.2.1.86). Catalysed by 6-phospho-beta-glucosidase: UM146_08480; 6-phospho-beta-glucosidase: UM146_18795, UM146_03010, celA (UM146_09355), UM146_02015.
* Cellodextrin => Cellobiose + D-Glucose. Cellodextrin + (n-2) H2O <=> (n-2) D-Glucose + Cellobiose (R02887, EC 3.2.1.21). Catalysed by beta-glucosidase: UM146_06125.
* Starch <=> Dextrin + Maltose (R02112, EC 3.2.1.1). Catalysed by alpha-amylase: UM146_07545, malS (UM146_18025).
* Maltose => D-Glucose. Maltose + H2O <=> 2 D-Glucose (R00028, EC 3.2.1.20). Catalysed by alpha-glucosidase: UM146_15345.
* Maltose => Maltose 6'-phosphate. Protein N(pi)-phospho-L-histidine + Maltose <=> Protein histidine + Maltose 6'-phosphate (R04111, EC 2.7.1.208). Catalysed by sugar PTS system EIIA component: UM146_04535; maltose/glucose PTS system EIICB component: UM146_02355, UM146_09050.
* Maltose => D-Glucose + Amylose. Amylose + n D-Glucose <=> n Maltose (R05196, EC 2.4.1.25). Catalysed by 4-alpha-glucanotransferase: malQ.
* Maltodextrin => Maltose. Maltodextrin + H2O <=> Maltose (R11262, EC 3.2.1.1). Catalysed by alpha-amylase: UM146_07545, malS.
* Sucrose => D-Glucose + D-Fructose. Sucrose + H2O <=> D-Fructose + D-Glucose (R00801, EC 3.2.1.20). Catalysed by alpha-glucosidase: UM146_15345.
* D-Fructose => D-Fructose 6-phosphate. ATP + D-Fructose <=> ADP + D-Fructose 6-phosphate (R00760, EC 2.7.1.4). Catalysed by fructokinase: UM146_15385, UM146_18440.
* UDP-glucose => Cellulose. UDP-glucose + Cellulose <=> UDP + Cellulose (R02889, EC 2.4.1.12). Catalysed by cellulose synthase (UDP-forming): bcsA (UM146_17820).
* beta-D-Glucoside => D-Glucose. beta-D-Glucoside + H2O <=> D-Glucose + ROH (R03527, EC 3.2.1.21). Catalysed by beta-glucosidase: UM146_06125.

## Compounds on the reference map, across all species
UDP-glucose; D-Glucose; D-Fructose 6-phosphate; Sucrose; D-Glucose 6-phosphate; D-Fructose; D-Glucose 1-phosphate; Cellobiose; Maltose; Isomaltose; Starch; Dextran; GDP-glucose; ADP-glucose; CDP-glucose; beta-D-Glucose 1-phosphate; alpha,alpha'-Trehalose 6-phosphate; Amylose; Dextrin; Cellulose; beta-D-Glucoside; 1,3-beta-D-Glucan; Cyclomaltodextrin; alpha,alpha-Trehalose; alpha-D-Glucose 1,6-bisphosphate; Levanbiose; Cellodextrin; Maltodextrin; Sucrose 6'-phosphate; Maltose 6'-phosphate; (2,1-beta-D-Fructosyl)n; 6-Phospho-beta-D-glucosyl-(1,4)-D-glucose; 3-Ketosucrose; Levan; 1-alpha-D-[(1->4)-alpha-D-Glucosyl](n-1)-alpha-D-glucopyranoside; Sucrose 6-phosphate; alpha-Maltose 1-phosphate

## Modules complete in this genome
* Glycogen degradation, glycogen => glucose-6P (M00855)
* Glycogen biosynthesis, glucose-1P => glycogen/starch (M00854)

## Related pathways
* Glycolysis / Gluconeogenesis; Amino sugar and nucleotide sugar metabolism
